AGORA2 Capnocytophaga sp oral taxon 336 str F0502: Cholesterol metabolism
Organism: Capnocytophaga sp oral taxon 336 str F0502
4 reactions and 2 genes.

reaction | equation | compartment | EC | gene rule | PMID
DMATT: Dimethylallyltranstransferase | Dimethylallyl diphosphate + Isopentenyl diphosphate → Geranyl diphosphate + Diphosphate | cytosol | 2.5.1.1 | unknown genes and HMPREF1528_RS03685 | -
GRTT: Geranyltranstransferase | Geranyl diphosphate + Isopentenyl diphosphate → Farnesyl diphosphate + Diphosphate | cytosol | 2.5.1.10 | unknown genes and HMPREF1528_RS03685 and unknown gene | -
FRTT: Farnesyltranstransferase | Farnesyl diphosphate + Isopentenyl diphosphate → 2-trans,6-trans,10-trans-geranylgeranyl diphosphate(3-) + Diphosphate | cytosol | 2.5.1.29 | HMPREF1528_RS03685 | -
FT: Farnesyltranstransferase (Trans, Trans, Cis-Geranylgeranyl Diphosphate-Generating) | Farnesyl diphosphate + Isopentenyl diphosphate → Diphosphate + trans,trans,cis-Geranylgeranyl diphosphate | cytosol | 2.5.1.- | HMPREF1528_RS10365 | -

Genes: HMPREF1528_RS03685, HMPREF1528_RS10365